AGORA2 Escherichia coli E22: Folate metabolism
Organism: Escherichia coli E22
27 reactions and 31 genes.

1. 4-amino-4-deoxychorismate synthase (ADCS), EC 2.6.1.85
   chorismate + L-glutamine -> 4-amino-4-deoxychorismate + L-glutamate  (cytosol)
   Genes: ECE22_RS01315 or ECE22_RS04570 or ECE22_RS25130

2. 4-aminobenzoate synthase (ADCL), EC 4.1.3.38
   4-amino-4-deoxychorismate -> 4-Aminobenzoate + proton + Pyruvate  (cytosol)
   Genes: ECE22_RS27785 or WP_000478706.1

3. dihydropteroate synthase (DHPS), EC 2.5.1.15
   2-Amino-4-hydroxy-6-hydroxymethyl-7,8-dihydropteridine + 4-Aminobenzoate -> Dihydropteroate + Water  (cytosol)
   Genes: (ECE22_RS02925 or WP_000764733.1) or WP_000445231.1

4. dihydrofolate synthase (DHFS), EC 6.3.2.12
   ATP + Dihydropteroate + L-glutamate -> ADP + 7,8-Dihydrofolate + proton + hydrogenphosphate  (cytosol)
   Genes: ECE22_RS03940 and ECE22_RS03940

5. dihydrofolate reductase (DHFOR2), EC 1.5.1.3
   7,8-Dihydrofolate + Nicotinamide adenine dinucleotide phosphate <-> Folate + Nicotinamide adenine dinucleotide phosphate - reduced  (cytosol)
   Genes: ECE22_RS17320 or (WP_000624375.1 or ECE22_RS24450)

6. Dihydrofolate Reductase (DHFR), EC 1.5.1.3
   7,8-Dihydrofolate + proton + Nicotinamide adenine dinucleotide phosphate - reduced <-> Nicotinamide adenine dinucleotide phosphate + 5,6,7,8-Tetrahydrofolate  (cytosol)
   Genes: ECE22_RS17320 or (WP_000624375.1 or ECE22_RS24450)

7. 5-Formyltetrahydrofolate:L-glutamate N-formiminotransferase (5MTHFGLUNFT)
   5-formyltetrahydrofolate(2-) + L-glutamate <-> proton + N-Formyl-L-glutamate + 5,6,7,8-Tetrahydrofolate  (cytosol)
   Genes: ECE22_RS25955 or WP_000004454.1

8. TetrahydrofolateL-glutamate gamma-ligase (ADP-forming) (FPGS_tm), EC 6.3.2.17
   ATP + L-glutamate + 5,6,7,8-Tetrahydrofolate -> ADP + proton + hydrogenphosphate + Tetrahydrofolyl-[Glu](2)  (cytosol)
   Genes: ECE22_RS03940 and ECE22_RS03940

9. Glutamate formiminotransferase (EC 2.1.2.5) @ Glutamate formyltransferase (GLUFORT)
   5-Formiminotetrahydrofolate + L-glutamate <-> N-Formimidoyl-L-glutamate + proton + 5,6,7,8-Tetrahydrofolate  (cytosol)
   Genes: ECE22_RS25955 or WP_000004454.1

10. Glycine Cleavage System (GLYCL), EC 2.1.2.10
   Glycine + Nicotinamide adenine dinucleotide + 5,6,7,8-Tetrahydrofolate -> Carbon dioxide + 5,10-Methylenetetrahydrofolate + Nicotinamide adenine dinucleotide - reduced + Ammonium  (cytosol)
   Genes: ECE22_RS16560 or WP_001028614.1

11. methylenetetrahydrofolate reductase NADPH2 (METFR), EC 1.5.1.20
   5-Methyltetrahydrofolate + Nicotinamide adenine dinucleotide phosphate <-> 2 proton + 5,10-Methylenetetrahydrofolate + Nicotinamide adenine dinucleotide phosphate - reduced  (cytosol)
   Genes: ECE22_RS11980 or WP_000007523.1

12. Methylenetetrahydrofolate Dehydrogenase (NADP) (MTHFD), EC 1.5.1.5
   5,10-Methylenetetrahydrofolate + Nicotinamide adenine dinucleotide phosphate <-> 5,10-Methenyltetrahydrofolate + Nicotinamide adenine dinucleotide phosphate - reduced  (cytosol)
   Genes: ECE22_RS13155 and ECE22_RS13155

13. aminomethyltransferase (FOMETR)
   5-formyltetrahydrofolate(2-) + proton <-> Water + 5,10-Methenyltetrahydrofolate  (cytosol)
   Genes: ECE22_RS16560 or WP_001028614.1

14. Methenyltetrahydrofolate Cyclohydrolase (MTHFC), EC 3.5.4.9
   Water + 5,10-Methenyltetrahydrofolate <-> 10-Formyltetrahydrofolate + proton  (cytosol)
   Genes: ECE22_RS13155 and ECE22_RS13155

15. Folylpolyglutamate Synthetase (10Fthf) (FPGS7), EC 6.3.2.17
   10-Formyltetrahydrofolate + ATP + 4 L-glutamate -> 10-formyltetrahydrofolate-[Glu](5) + ADP + 3 Water + proton + hydrogenphosphate  (cytosol)
   Genes: ECE22_RS03940 and ECE22_RS03940

16. formyltetrahydrofolate deformylase (FTHFD), EC 3.5.1.10
   10-Formyltetrahydrofolate + Water -> Formate + proton + 5,6,7,8-Tetrahydrofolate  (cytosol)
   Genes: WP_000555849.1 or ECE22_RS16760

17. rxn03005 (THFHL)
   N2-Formyl-N1-(5-phospho-D-ribosyl)glycinamide + 2 proton + 5,6,7,8-Tetrahydrofolate <-> N1-(5-Phospho-D-ribosyl)glycinamide + Water + 5,10-Methenyltetrahydrofolate  (cytosol)
   Genes: WP_001028614.1 or ECE22_RS16560

18. dihydropteroate synthase (FOLD3), EC 2.5.1.15
   2-Amino-4-hydroxy-6-hydroxymethyl-7,8-dihydropteridine diphosphate + 4-Aminobenzoate -> Dihydropteroate + Diphosphate  (cytosol)
   Genes: (ECE22_RS02925 or WP_000764733.1) or WP_000445231.1

19. alkaline phosphatase (Dihydroneopterin) (AKP1), EC 3.1.3.1
   7,8-dihydroneopterin 3-triphosphate(4-) + 3 Water -> Dihydroneopterin + 2 proton + 3 hydrogenphosphate  (cytosol)
   Genes: WP_000814412.1 or ECE22_RS18685

20. dihydroneopterin aldolase (DHNPA), EC 4.1.2.25
   Dihydroneopterin -> 2-Amino-4-hydroxy-6-hydroxymethyl-7,8-dihydropteridine + glycolaldehyde  (cytosol)
   Genes: ECE22_RS02310

21. 2-amino-4-hydroxy-6-hydroxymethyldihydropteridine diphosphokinase (HPPK), EC 2.7.6.3
   2-Amino-4-hydroxy-6-hydroxymethyl-7,8-dihydropteridine + ATP -> 2-Amino-4-hydroxy-6-hydroxymethyl-7,8-dihydropteridine diphosphate + AMP + proton  (cytosol)
   Genes: ECE22_RS08540

22. Meso-diaminopimelate D-dehydrogenase (DAPMDH), EC 1.4.1.16
   meso-2,6-Diaminoheptanedioate + Water + Nicotinamide adenine dinucleotide phosphate <-> proton + L-2-Amino-6-oxopimelate + Nicotinamide adenine dinucleotide phosphate - reduced + Ammonium  (cytosol)
   Genes: WP_000373043.1

23. 5-Formethyltetrahydrofolate Cyclo-Ligase (FTHFCL), EC 6.3.3.2
   5-formyltetrahydrofolate(2-) + ATP -> ADP + 5,10-Methenyltetrahydrofolate + hydrogenphosphate  (cytosol)
   Genes: ECE22_RS10035 or WP_000192748.1

24. GTP 7, 8-8, 9-Dihydrolase (r0120), EC 3.5.4.16
   GTP + Water -> Formamidopyrimidine nucleoside triphosphate  (cytosol)
   Genes: ECE22_RS03150 or (ECE22_RS11355 or WP_001065694.1)

25. Formamidopyrimidine Nucleoside Triphosphate 7, 8-8, 9-Dihydrolase (r0775), EC 3.5.4.16
   Formamidopyrimidine nucleoside triphosphate + Water -> 2,5-Diaminopyrimidine nucleoside triphosphate + Formate + proton  (cytosol)
   Genes: ECE22_RS03150 or (ECE22_RS11355 or WP_001065694.1)

26. GTP 7, 8-8, 9-Dihydrolase (r0777), EC 3.5.4.16
   2,5-Diaminopyrimidine nucleoside triphosphate -> 2,5-Diamino-6-(5-triphosphoryl-3,4-trihydroxy-2-oxopentyl)- amino-4-oxopyrimidine  (cytosol)
   Genes: ECE22_RS03150 or (ECE22_RS11355 or WP_001065694.1)

27. 2-Amino-4-Hydroxy-6- (Erythro-1, 2, 3-Trihydroxypropyl) Dihydropteridine Triphosphate 7, 8-8, 9-Dihydrolase (r0708), EC 3.5.4.16
   7,8-dihydroneopterin 3-triphosphate(4-) + Water -> 2,5-Diamino-6-(5-triphosphoryl-3,4-trihydroxy-2-oxopentyl)- amino-4-oxopyrimidine  (cytosol)
   Genes: ECE22_RS03150 or (ECE22_RS11355 or WP_001065694.1)

Genes: ECE22_RS25955, WP_000004454.1, ECE22_RS27785, WP_000478706.1, ECE22_RS01315, ECE22_RS04570, ECE22_RS25130, WP_000814412.1, ECE22_RS18685, WP_000373043.1, ECE22_RS17320, WP_000624375.1, ECE22_RS24450, ECE22_RS03940, ECE22_RS02310, ECE22_RS02925, WP_000764733.1, WP_000445231.1, ECE22_RS16560, WP_001028614.1, ECE22_RS10035, WP_000192748.1, WP_000555849.1, ECE22_RS16760, ECE22_RS08540, ECE22_RS11980, WP_000007523.1, ECE22_RS13155, ECE22_RS03150, ECE22_RS11355, WP_001065694.1